Lactobacillus acidophilus DSM 20079 = JCM 1132 = NBRC 13951 (Tjmoutinho/Lactobacillus): Glyoxylate and dicarboxylate metabolism
Organism: Lactobacillus acidophilus DSM 20079 = JCM 1132 = NBRC 13951 = CIP 76.13
4 reactions and 4 genes.
The model file names no subsystems; reactions are grouped by the subsystem or pathway that their identifiers have in BiGG, VMH, KEGG or MetaCyc, so a group may be only a fragment of its pathway.

1. Glycolate:NADP+ oxidoreductase (rxn00324_c), EC 1.1.1.26, 1.1.1.79
   NADP + Glycolate <-> NADPH + Glyoxalate + H+  (cytosol)
   Genes: 1423717_._5_._peg_._478 and 1423717_._5_._peg_._478

2. Glycolate:NAD+ oxidoreductase (rxn00512_c), EC 1.1.1.26, 1.1.1.29, 1.1.99.14
   NAD + Glycolate <-> NADH + Glyoxalate + H+  (cytosol)
   Genes: (1423717_._5_._peg_._478 and 1423717_._5_._peg_._478) or 1423717_._5_._peg_._478

3. glycine synthase (rxn00908_c), EC 1.4.4.2, 1.8.1.4, 2.1.2.10
   NAD + Glycine + Tetrahydrofolate <-> NADH + CO2 + NH3 + 5-10-Methylenetetrahydrofolate  (cytosol)
   Genes: 1423717_._5_._peg_._1515

4. hydroxypyruvate carboxy-lyase (glycolaldehyde-forming) (rxn01014_c), EC 4.1.1.40
   H+ + Hydroxypyruvate <-> CO2 + Glycolaldehyde  (cytosol)
   Genes: 1423717_._5_._peg_._11 or 1423717_._5_._peg_._1739

Genes: 1423717_._5_._peg_._478, 1423717_._5_._peg_._1515, 1423717_._5_._peg_._11, 1423717_._5_._peg_._1739